Pathway: Nucleotide metabolism - Leptospira milleri
KEGG pathway lmil01232
Organism: Leptospira milleri (Prokaryotes > Bacteria > Spirochaetota > Leptospira)
The steps and any description are KEGG's general ones. This genome's genes are matched to them by orthology.
Only part of this genome's gene assignments is listed here.
Class: Pathway map

## Guanine ribonucleotide biosynthesis, IMP => GDP,GTP (module M00050, partly present)
1. IMP => Xanthosine 5'-phosphate. IMP + NAD+ + H2O <=> Xanthosine 5'-phosphate + NADH + H+ (R01130, EC 1.1.1.205). Catalysed by IMP dehydrogenase: guaB (AB3N58_05645).
2. Xanthosine 5'-phosphate => GMP. ATP + Xanthosine 5'-phosphate + Ammonia <=> AMP + Diphosphate + GMP (R01230, EC 6.3.5.2). Catalysed by GMP synthase (glutamine-hydrolysing): guaA (AB3N58_07440). Alternatively: ATP + Xanthosine 5'-phosphate + L-Glutamine + H2O <=> AMP + Diphosphate + GMP + L-Glutamate (R01231, EC 6.3.5.2). Catalysed by GMP synthase (glutamine-hydrolysing): guaA.
3. GMP <=> GDP. Reaction R00332.
4. GDP <=> GTP. Reaction R00330.

## Pyrimidine deoxyribonucleotide biosynthesis, UDP => dTTP (module M00938, partly present)
1. UDP <=> dUDP. Reaction R02018.
2. dUDP <=> dUTP. Reaction R02331.
3. dUTP => dUMP. dUTP + H2O <=> dUMP + Diphosphate (R02100, EC 3.6.1.23). Catalysed by dUTP diphosphatase: dut (AB3N58_07005).
4. dUMP => dTMP. 5,10-Methylenetetrahydrofolate + dUMP + NADPH + H+ <=> Tetrahydrofolate + dTMP + NADP+ (R06613, EC 2.1.1.148). Catalysed by thymidylate synthase (FAD): thyX (AB3N58_15300).
5. dTMP => dTDP. ATP + dTMP <=> ADP + dTDP (R02094, EC 2.7.4.9). Catalysed by dTMP kinase: tmk (AB3N58_05620).
6. dTDP <=> dTTP. Reaction R02093.

## Further reactions
IMP => Inosine. IMP + H2O <=> Inosine + Orthophosphate (R01126, EC 3.1.3.5). Catalysed by 5'/3'-nucleotidase: surE (AB3N58_02020).
AMP => Adenosine. AMP + H2O <=> Adenosine + Orthophosphate (R00183, EC 3.1.3.5). Catalysed by 5'/3'-nucleotidase: surE.
N6-(1,2-Dicarboxyethyl)-AMP => AMP. N6-(1,2-Dicarboxyethyl)-AMP <=> Fumarate + AMP (R01083, EC 4.3.2.2). Catalysed by adenylosuccinate lyase: purB (AB3N58_00215).
UMP <=> UDP. ATP + UMP <=> ADP + UDP (R00158, EC 2.7.4.22). Catalysed by uridylate kinase: pyrH (AB3N58_12205).
GMP => Guanosine. GMP + H2O <=> Guanosine + Orthophosphate (R01227, EC 3.1.3.5). Catalysed by 5'/3'-nucleotidase: surE.
Hypoxanthine => IMP. IMP + Diphosphate <=> Hypoxanthine + 5-Phospho-alpha-D-ribose 1-diphosphate (R01132, EC 2.4.2.8). Catalysed by hypoxanthine phosphoribosyltransferase: hpt (AB3N58_14585).
dGMP => Deoxyguanosine. dGMP + H2O <=> Deoxyguanosine + Orthophosphate (R01968, EC 3.1.3.5). Catalysed by 5'/3'-nucleotidase: surE.
Guanine => GMP. GMP + Diphosphate <=> Guanine + 5-Phospho-alpha-D-ribose 1-diphosphate (R01229, EC 2.4.2.8). Catalysed by hypoxanthine phosphoribosyltransferase: hpt.
Cytosine => Uracil. Cytosine + H2O <=> Uracil + Ammonia (R00974, EC 3.5.4.1). Catalysed by cytosine/creatinine deaminase: AB3N58_16020.
UMP => Uridine. UMP + H2O <=> Uridine + Orthophosphate (R00963, EC 3.1.3.5). Catalysed by 5'/3'-nucleotidase: surE.
CMP => Cytidine. CMP + H2O <=> Cytidine + Orthophosphate (R00511, EC 3.1.3.5). Catalysed by 5'/3'-nucleotidase: surE.
CMP <=> CDP. ATP + CMP <=> ADP + CDP (R00512, EC 2.7.4.25). Catalysed by CMP/dCMP kinase: cmk (AB3N58_12115).
dUMP => dUDP. ATP + dUMP <=> ADP + dUDP (R02098, EC 2.7.4.9). Catalysed by dTMP kinase: tmk.
dUMP => Deoxyuridine. dUMP + H2O <=> Deoxyuridine + Orthophosphate (R02102, EC 3.1.3.5). Catalysed by 5'/3'-nucleotidase: surE.
dCMP => Deoxycytidine. dCMP + H2O <=> Deoxycytidine + Orthophosphate (R01664, EC 3.1.3.5). Catalysed by 5'/3'-nucleotidase: surE.
dCMP <=> dCDP. ATP + dCMP <=> ADP + dCDP (R01665, EC 2.7.4.25). Catalysed by CMP/dCMP kinase: cmk.
dCTP => dUTP. dCTP + H2O <=> dUTP + Ammonia (R02325, EC 3.5.4.13). Catalysed by dCTP deaminase: dcd (AB3N58_15035).
dTMP => Thymidine. dTMP + H2O <=> Thymidine + Orthophosphate (R01569, EC 3.1.3.5). Catalysed by 5'/3'-nucleotidase: surE.
dTTP => dTMP. dTTP + H2O <=> dTMP + Diphosphate (R11323, EC 3.6.1.9). Catalysed by nucleoside triphosphate diphosphatase: mazG (AB3N58_02925).
Xanthine => Xanthosine 5'-phosphate. Xanthosine 5'-phosphate + Diphosphate <=> Xanthine + 5-Phospho-alpha-D-ribose 1-diphosphate (R02142, EC 2.4.2.8). Catalysed by hypoxanthine phosphoribosyltransferase: hpt.
Xanthosine 5'-phosphate => Xanthosine. Xanthosine 5'-phosphate + H2O <=> Xanthosine + Orthophosphate (R02719, EC 3.1.3.5). Catalysed by 5'/3'-nucleotidase: surE.
ATP => AMP. ATP + H2O <=> AMP + Diphosphate (R00087, EC 3.6.1.9). Catalysed by nucleoside triphosphate diphosphatase: mazG.
GTP => GMP. GTP + H2O <=> GMP + Diphosphate (R00426, EC 3.6.1.9). Catalysed by nucleoside triphosphate diphosphatase: mazG.
UTP => UMP. UTP + H2O <=> UMP + Diphosphate (R00662, EC 3.6.1.9). Catalysed by nucleoside triphosphate diphosphatase: mazG.
CTP => CMP. CTP + H2O <=> CMP + Diphosphate (R00515, EC 3.6.1.9). Catalysed by nucleoside triphosphate diphosphatase: mazG.
XTP => Xanthosine 5'-phosphate. XTP + H2O <=> Xanthosine 5'-phosphate + Diphosphate (R02720, EC 3.6.1.66). Catalysed by XTP/dITP diphosphohydrolase: rdgB (AB3N58_12455).
dITP => 2'-Deoxyinosine 5'-phosphate. dITP + H2O <=> 2'-Deoxyinosine 5'-phosphate + Diphosphate (R03531, EC 3.6.1.66). Catalysed by XTP/dITP diphosphohydrolase: rdgB.
2'-Deoxyinosine 5'-phosphate => Deoxyinosine. 2'-Deoxyinosine 5'-phosphate + H2O <=> Deoxyinosine + Orthophosphate (R12958, EC 3.1.3.5). Catalysed by 5'/3'-nucleotidase: surE.
dAMP => Deoxyadenosine. dAMP + H2O <=> Deoxyadenosine + Orthophosphate (R02088, EC 3.1.3.5). Catalysed by 5'/3'-nucleotidase: surE.

## Modules complete in this genome
Adenine ribonucleotide biosynthesis, IMP => ADP,ATP (M00049)
